One subsystem of Generated by homology with MetaCyc database (JunGeng/Microbiota-D3), a genome-scale metabolic model of an organism or community that the file does not name: 4 reactions and 4 genes.

reaction | equation | compartment | EC | gene rule | PMID
glycerol-3-phosphate dehydrogenase | glycerone phosphate + NADH-P-OR-NOP + H+ => sn-glycerol 3-phosphate + NAD(P)+ | system | 1.1.1.94 | YP_007824519.1 | -
acyl phosphate:glycerol-3-phosphate acyltransferase | Acyl-Phosphates + sn-glycerol 3-phosphate => ACYL-SN-GLYCEROL-3P + phosphate | system | - | YP_007824518.1 | -
phosphatidate cytidylyltransferase;CTP:phosphatidate cytidyltransferase;CDP-diacylglycerol synthase | CTP + 1-acyl-2-hexadecenoyl-sn-glycero-3-phosphate + H+ => CDP-DAG + diphosphate | system | 2.7.7.41 | YP_007824487.1 | -
phosphate acyltransferase | Acyl-[acyl-carrier protein] + phosphate <=> Acyl carrier protein + Acyl-Phosphates | system | - | YP_007824742.1 | -

Genes: YP_007824519.1, YP_007824487.1, YP_007824518.1, YP_007824742.1

Subsystem: CDP-diacylglycerol biosynthesis III